Pathway: Sulfur metabolism - Paenibacillus sp. E222
KEGG pathway pezz00920
Organism: Paenibacillus sp. E222 (Prokaryotes > Bacteria > Bacilli > Paenibacillus)
The steps and any description are KEGG's general ones. This genome's genes are matched to them by orthology.
Class: Metabolism > Energy metabolism

Assimilatory sulfate reduction, sulfate => H2S (module M00176, complete in this genome):
Step 1: Sulfate <=> Adenylyl sulfate. ATP + Sulfate <=> Diphosphate + Adenylyl sulfate (R00529, EC 2.7.7.4). Catalysed by sulfate adenylyltransferase: sat (HW560_09445).
Step 2: Adenylyl sulfate => 3'-Phosphoadenylyl sulfate. ATP + Adenylyl sulfate <=> ADP + 3'-Phosphoadenylyl sulfate (R00509, EC 2.7.1.25). Catalysed by adenylylsulfate kinase: cysC (HW560_28860).
Step 3: 3'-Phosphoadenylyl sulfate => Sulfite. Thioredoxin + 3'-Phosphoadenylyl sulfate <=> Thioredoxin disulfide + Sulfite + Adenosine 3',5'-bisphosphate (R02021, EC 1.8.4.8). Catalysed by phosphoadenosine phosphosulfate reductase: HW560_09440.
Step 4: Sulfite <=> Hydrogen sulfide. Hydrogen sulfide + 3 NADP+ + 3 H2O <=> Sulfite + 3 NADPH + 3 H+ (R00858, EC 1.8.1.2). Catalysed by sulfite reductase (NADPH) flavoprotein alpha-component: HW560_24860; sulfite reductase (NADPH) hemoprotein beta-component: cysI (HW560_24855).

Cysteine biosynthesis, serine => cysteine (module M00021, complete in this genome):
Step 1: L-Serine => O-Acetyl-L-serine. L-Serine + Acetyl-CoA <=> O-Acetyl-L-serine + CoA (R00586, EC 2.3.1.30). Catalysed by serine O-acetyltransferase: cysE (HW560_09165).
Step 2: O-Acetyl-L-serine + Hydrogen sulfide => L-Cysteine. O-Acetyl-L-serine + Hydrogen sulfide <=> L-Cysteine + Acetate (R00897, EC 2.5.1.47). Catalysed by cysteine synthase: cysK (HW560_05045), cysK (HW560_16590), cysK (HW560_25990).

Further reactions:
  3'-Phosphoadenylyl sulfate => Adenylyl sulfate. 3'-Phosphoadenylyl sulfate + H2O <=> Adenylyl sulfate + Orthophosphate (R00508, EC 3.1.3.7). Catalysed by bifunctional oligoribonuclease and PAP phosphatase NrnA: HW560_26730.
  O-Succinyl-L-homoserine + Hydrogen sulfide => Succinate + L-Homocysteine. O-Succinyl-L-homoserine + Hydrogen sulfide <=> L-Homocysteine + Succinate (R01288, EC 2.5.1.48). Catalysed by cystathionine gamma-synthase: HW560_29150.
  Thiosulfate => Sulfite. Thiosulfate + Cyanide ion <=> Sulfite + Thiocyanate (R01931, EC 2.8.1.1). Catalysed by thiosulfate/3-mercaptopyruvate sulfurtransferase: HW560_14275.
  L-Homoserine => O-Succinyl-L-homoserine. Succinyl-CoA + L-Homoserine <=> CoA + O-Succinyl-L-homoserine (R01777, EC 2.3.1.46). Catalysed by homoserine O-acetyltransferase/O-succinyltransferase: HW560_21070; homoserine O-succinyltransferase/O-acetyltransferase: metA (HW560_29155).
  Alkanesulfonate => Sulfite. Alkanesulfonate + Reduced FMN + Oxygen <=> Aldehyde + FMN + Sulfite + H2O (R07210, EC 1.14.14.5). Catalysed by FMN reductase: ssuE (HW560_11425), HW560_21420; alkanesulfonate monooxygenase: ssuD (HW560_14360), HW560_16400.
  Methanesulfonic acid => Sulfite. Methanesulfonic acid + Reduced FMN + Oxygen <=> FMN + Sulfite + H2O + Formaldehyde (R10206, EC 1.14.14.34, 1.14.14.5). Catalysed by FMN reductase: ssuE, HW560_21420; alkanesulfonate monooxygenase: ssuD, HW560_16400.

Other genes on the map:
  HW560_02810: sulfate ABC transporter substrate-binding protein [K23163]
  HW560_31210: sulfate ABC transporter substrate-binding protein [K23163]
  cysT (HW560_02805): (GenBank) sulfate ABC transporter permease subunit CysT [K02046]
  cysT (HW560_31225): (GenBank) sulfate ABC transporter permease subunit CysT [K02046]
  cysW (HW560_02800): (GenBank) sulfate ABC transporter permease subunit CysW [K02047]
  HW560_31220: sulfate ABC transporter permease subunit [K02047]
  HW560_31215: ABC transporter ATP-binding protein [K02045; EC 7.3.2.3]
  HW560_00715: ABC transporter substrate-binding protein [K15553]
  HW560_28130: ABC transporter substrate-binding protein [K15553]
  HW560_00720: ABC transporter permease subunit [K15554]
  HW560_00725: ATP-binding cassette domain-containing protein [K15555; EC 7.6.2.14]

Modules complete in this genome:
  Cysteine biosynthesis, serine => cysteine (M00021)
  Assimilatory sulfate reduction, sulfate => H2S (M00176)
